E. coli iJR904 (bioasp/meneco-pp), a genome-scale metabolic model of an organism or community that the file does not name: subsystems with one or two reactions
The model file names no subsystems; reactions are grouped by the subsystem or pathway that their identifiers have in BiGG, VMH, KEGG or MetaCyc, so a group may be only a fragment of its pathway.

Benzoate degradation
1. 3-oxoadipyl-CoA thiolase (3OXCOAT), EC 2.3.1.16, 2.3.1.174
   Coenzyme A + 3-Oxoadipyl-CoA -> Succinyl-CoA + Acetyl-CoA  (cytosol)

Alternate Carbon
1. Aconitate isomerase (spontaneous) (ACONIs), EC 5.3.3.7
   acon-T <-> acon-C  (cytosol)

Biomass and maintenance functions
1. ATP maintenance requirement (ATPM), EC 3.6.1.15, 3.6.1.3, 3.6.1.5
   ATP C10H12N5O13P3 + H2O -> ADP C10H12N5O10P2 + H+ + Phosphate  (cytosol)

Glycine, serine and threonine metabolism
1. Betaine-aldehyde dehydrogenase (BETALDHx), EC 1.2.1.8
   Betaine aldehyde + H2O + Nicotinamide adenine dinucleotide -> 2 H+ + Glycine betaine + Nicotinamide adenine dinucleotide - reduced  (cytosol)

Alternate Carbon and Nitrogen source, Amines and Polyamines Metabolism
1. Betaine-aldehyde dehydrogenase (BETALDHy), EC 1.2.1.8
   Betaine aldehyde + H2O + Nicotinamide adenine dinucleotide phosphate -> 2 H+ + Nicotinamide adenine dinucleotide phosphate - reduced + Glycine betaine  (cytosol)

ROS Detoxification
1. Catalase (CAT), EC 1.11.1.21, 1.11.1.6
   2 Hydrogen peroxide -> 2 H2O + O2  (cytosol)
2. Superoxide dismutase (SPODM), EC 1.15.1.1
   2 H+ + 2 Superoxide anion -> Hydrogen peroxide + O2  (cytosol)

Other Amino Acid Metabolism
1. Choline dehydrogenase (CHOLD), EC 1.1.1, 1.1.1.1
   Choline C5H14NO + Nicotinamide adenine dinucleotide -> Betaine aldehyde + H+ + Nicotinamide adenine dinucleotide - reduced  (cytosol)

Sulfite metabolism
1. Cyanide sulfurtransferase (CYANST), EC 2.8.1.1
   Hydrogen cyanide + Thiosulfate -> Sulfite + Thiocyanate + H+  (cytosol)

Iron uptake and metabolism
1. Flavodoxin reductase (NADPH) (FLDR2)
   2 Flavodoxin semi oxidized + Nicotinamide adenine dinucleotide phosphate - reduced -> Nicotinamide adenine dinucleotide phosphate + H+ + 2 Flavodoxin reduced  (cytosol)

Glyoxylate Metabolism
1. Glycolate dehydrogenase (NAD) (GLYCLTDx), EC 1.1.1.26, 1.1.1.29, 1.1.1.79
   Glyoxylate + H+ + Nicotinamide adenine dinucleotide - reduced -> Nicotinamide adenine dinucleotide + Glycolate C2H3O3  (cytosol)
2. Glycolate dehydrogenase (NADP) (GLYCLTDy), EC 1.1.1.79
   Glyoxylate + H+ + Nicotinamide adenine dinucleotide phosphate - reduced -> Nicotinamide adenine dinucleotide phosphate + Glycolate C2H3O3  (cytosol)

Glutathione metabolism
1. Glutathione peridoxase (GTHPi), EC 1.11.1.9
   2 Reduced glutathione + Hydrogen peroxide -> 2 H2O + Oxidized glutathione  (cytosol)

Butanoate metabolism
1. HCO3 equilibration reaction (HCO3E), EC 4.2.1.1
   CO2 + H2O <-> H+ + Bicarbonate  (cytosol)

Ubiquinone and other terpenoid-quinone biosynthesis
1. ICHORSi
   Chorismate -> Isochorismate  (cytosol)

Selenoamino acid metabolism
1. Selenophosphate synthase (SELNPS), EC 2.7.9.3
   ATP C10H12N5O13P3 + H2O + Selenide -> Selenophosphate + Phosphate + AMP C10H12N5O7P  (cytosol)

Sulfur metabolism
1. SULRi
   5 H+ + 3 Nicotinamide adenine dinucleotide phosphate - reduced + Sulfite -> Hydrogen sulfide + 3 Nicotinamide adenine dinucleotide phosphate + 3 H2O  (cytosol)

Glycine, serine, alanine, and threonine metabolism
1. THRA2i
   athr-L -> Acetaldehyde + Glycine  (cytosol)
2. THRAi
   thr-L -> Acetaldehyde + Glycine  (cytosol)

Nucleotides and nucleic acids
1. Uricase (URIC), EC 1.7.3.3
   2 H2O + O2 + Urate C5H4N4O3 -> CO2 + Hydrogen peroxide + Allantoin  (cytosol)